Valine, leucine and isoleucine degradation in Listeria monocytogenes serotype 1/2a str. 02-5993
Subsystem of 1196180.3 (emmamglass/PATHGENN), a genome-scale metabolic model of Listeria monocytogenes serotype 1/2a str. 02-5993. It holds 14 reactions and 11 genes.
The model file names no subsystems; reactions are grouped by the subsystem or pathway that their identifiers have in BiGG, VMH, KEGG or MetaCyc, so a group may be only a fragment of its pathway.
Gene identifiers with a prefix, such as lmn:LM5578_1060, appear to be sequence matches in KEGG and can belong to other species.

- L-Valine + 2-Oxoglutarate <-> L-Glutamate + 3-Methyl-2-oxobutanoate in the cytosol. Valine Transaminase (EC 2.6.1.42, 2.6.1.6), encoded by lmn:LM5578_1060.
- L-Isoleucine + 2-Oxoglutarate <-> L-Glutamate + 3MOP in the cytosol. Isoleucine Transaminase (EC 2.6.1.42), encoded by lmn:LM5578_1060.
- L-Leucine + 2-Oxoglutarate <-> L-Glutamate + 4MOP in the cytosol. BRANCHED-CHAINAMINOTRANSFERLEU-RXN (EC 2.6.1.42, 2.6.1.6, 2.6.1.67), encoded by lmn:LM5578_1060.
- 4MOP + TPP + H+ <-> 3-Methyl-1-hydroxybutyl-TPP + CO2 in the cytosol. 3-methyl-2-oxobutanoate dehydrogenase, 4-Methyl-2-oxopentanoate transforming (EC 1.2.4.4), encoded by lmn:LM5578_1513 or sta:STHERM_c19760 or lmo:lmo1372.
- TPP + H+ + 3MOP <-> 2-Methyl-1-hydroxybutyl-TPP + CO2 in the cytosol. 3-methyl-2-oxobutanoate dehydrogenase, 3-Methyl-2-oxopentanoate transforming (EC 1.2.4.4), encoded by lmn:LM5578_1513 or sta:STHERM_c19760 or lmo:lmo1372.
- TPP + H+ + 3-Methyl-2-oxobutanoate <-> CO2 + 2-Methyl-1-hydroxypropyl-TPP in the cytosol. 3-methyl-2-oxobutanoate dehydrogenase (EC 1.2.4.4), encoded by lmn:LM5578_1513 or sta:STHERM_c19760 or lmo:lmo1372.
- 2-Methyl-1-hydroxypropyl-TPP + Lipoamide <-> TPP + S-(2-Methylpropionyl)-dihydrolipoamide in the cytosol. 3-methyl-2-oxobutanoate dehydrogenase, 2-Methyl-1-hydroxypropyl-ThPP transforming (EC 1.2.4.4), encoded by lmn:LM5578_1513 or sta:STHERM_c19760 or lmo:lmo1372.
- CoA + S-(2-Methylpropionyl)-dihydrolipoamide <-> Isobutyryl-CoA + Dihydrolipoamide in the cytosol. Dihydrolipoyllysine-Residue (2-Methylpropanoyl)Transferase, Isobutyryl-Coa Forming (EC 2.3.1.168), encoded by lmn:LM5578_1514.
- Methacrylyl-CoA + H2O <-> (S)-3-Hydroxyisobutyryl-CoA in the cytosol. (S)-3-Hydroxyisobutyryl-CoA hydro-lyase (EC 4.2.1.17), encoded by dex:HWD60_13890.
- Dimethylacryloyl-CoA + H2O <-> 3-Hydroxyisovaleryl-CoA in the cytosol. Enoyl-Coa Hydratase, 3-Hydroxyisovaleryl-Coa Forming (EC 4.2.1.17), encoded by dex:HWD60_13890.
- 2-methyl-3-hydroxy-butyryl-CoA <-> Tiglyl-CoA + H2O in the cytosol. Unsaturated Acyl-Coa Hydratase (EC 4.2.1.17), encoded by dex:HWD60_13890.
- L-methylmalonyl-CoA <-> Succinyl-CoA in the cytosol. (R)-Methylmalonyl-Coa Coa-Carbonylmutase (EC 5.4.99.2), encoded by lis:LIL_20263.
- (2R)-3-hydroxy-2-methylpropanoate + NAD <-> NADH + H+ + (2S)-2-methyl-3-oxopropanoate in the cytosol. 3-Hydroxy-2-methylpropanoate:NAD+ oxidoreductase (EC 1.1.1.31, 1.1.1.35), encoded by agg:C1N71_08175 or rhj:HZY79_16025 or lmo:lmo1005.
- (2S)-2-methyl-3-oxopropanoate + NAD + CoA <-> NADH + CO2 + Propionyl-CoA in the cytosol. Methylmalonate-Semialdehyde Dehydrogenase (Acylating) (EC 1.2.1.27), encoded by lmn:LM5578_0417.